Oxidative phosphorylation - Helicobacter pylori Shi112
KEGG pathway hhp00190
Organism: Helicobacter pylori Shi112 (Prokaryotes > Bacteria > Campylobacterota > Helicobacter)
Genes are placed on KEGG's reference pathway by orthology. The organism may not use every step.
Class: Metabolism > Energy metabolism

Reactions
  Succinate + Quinone => Fumarate + Hydroquinone. Quinone + Succinate <=> Hydroquinone + Fumarate (R02164, EC 1.3.5.1). Catalysed by succinate dehydrogenase flavoprotein subunit: HPSH112_00945; succinate dehydrogenase iron-sulfur subunit: frdB (HPSH112_00940); succinate dehydrogenase subunit C: HPSH112_00950.
  Ubiquinone + NADH + H+ => Ubiquinol + NAD+. Ubiquinone + NADH + H+ + 4 H+ <=> Ubiquinol + NAD+ + 4 H+ (R11945, EC 7.1.1.2). Catalysed by NADH-quinone oxidoreductase subunit A: HPSH112_06305; NADH-quinone oxidoreductase subunit B: HPSH112_06310; NADH-quinone oxidoreductase subunit C: HPSH112_06315; NADH-quinone oxidoreductase subunit D: HPSH112_06320; NADH-quinone oxidoreductase subunit E: HPSH112_06325; NADH-quinone oxidoreductase subunit F: HPSH112_06330; NADH-quinone oxidoreductase subunit G: HPSH112_06335; NADH-quinone oxidoreductase subunit H: HPSH112_06340; NADH-quinone oxidoreductase subunit I: HPSH112_06345; NADH-quinone oxidoreductase subunit J: HPSH112_06350; NADH-quinone oxidoreductase subunit K: HPSH112_06355; NADH-quinone oxidoreductase subunit L: HPSH112_06360; NADH-quinone oxidoreductase subunit M: HPSH112_06365; NADH-quinone oxidoreductase subunit N: HPSH112_06370.

Other genes on the map
  HPSH112_07990: ubiquinol-cytochrome c reductase, iron-sulfur subunit [K00411; EC 7.1.1.8]
  HPSH112_07995: ubiquinol cytochrome c oxidoreductase, cytochrome b subunit FbcH [K00412]
  HPSH112_08000: ubiquinol cytochrome c oxidoreductase, cytochrome c1 subunit [K00413]
  HPSH112_00700: cbb3-type cytochrome c oxidase subunit I [K00404; EC 7.1.1.9]
  HPSH112_00705: cbb3-type cytochrome c oxidase subunit II [K00405]
  HPSH112_00710: cytochrome c oxidase, cbb3-type, CcoQ subunit [K00407]
  HPSH112_00715: cytochrome c oxidase, cbb3-type, subunit III [K00406]
  HPSH112_06110: cytochrome c-553 [K08738]
  HPSH112_05620: F0F1 ATP synthase subunit alpha [K02111; EC 7.1.2.2, 7.2.2.1]
  HPSH112_05610: F0F1 ATP synthase subunit beta [K02112; EC 7.1.2.2, 7.2.2.1]
  HPSH112_05615: F0F1 ATP synthase subunit gamma [K02115]
  atpC (HPSH112_05605): F0F1 ATP synthase subunit epsilon [K02114]
  HPSH112_02845: F0F1 ATP synthase subunit A [K02108]
  HPSH112_05630: F0F1 ATP synthase subunit B [K02109]
  HPSH112_05635: F0F1 ATP synthase subunit B' [K02109]
  HPSH112_06045: F0F1 ATP synthase subunit C [K02110]
  HPSH112_03915: inorganic pyrophosphatase [K01507; EC 3.6.1.1]
  HPSH112_02455: polyphosphate kinase [K00937; EC 2.7.4.1]

Modules complete in this genome
  Cytochrome c oxidase, cbb3-type (M00156)
  NADH:quinone oxidoreductase, prokaryotes (M00144)
  Cytochrome bc1 complex respiratory unit (M00151)
  F-type ATPase, prokaryotes and chloroplasts (M00157)
